AGORA2 Hafnia alvei ATCC 51873: Starch and sucrose metabolism
Organism: Hafnia alvei ATCC 51873
19 reactions and 16 genes.
Reactions are grouped by the subsystem they have in other AGORA2 strains.

reaction | equation | compartment | EC | gene rule | PMID
BGLAr: 1,4-beta-D-Glucan glucohydrolase, reversible | cellobiose + H2O ⇌ 2 beta D-glucose | cytoplasm | 3.2.1.21 | g.23113.CDS.2536 | -
CELLBK: beta-glucoside kinase, cellobiose kinase | ATP + cellobiose → 6-Phospho-beta-D-glucosyl-(1,4)-D-glucose + ADP + H+ | cytoplasm | - | g.23113.CDS.2695 | -
GLCS1: glycogen synthase (ADPGlc) | ADP alpha-D-glucoside(2-) → ADP + Glycogen + H+ | cytoplasm | 2.4.1.21 | g.23113.CDS.4059 | -
GLCP: glycogen phosphorylase | Glycogen + phosphate → D-Glucose 1-phosphate | cytoplasm | - | g.23113.CDS.4035 or g.23113.CDS.4071 | -
G16BPS: 3 phospho D glyceroyl phosphate alpha D glucose 1 phosphate 6 phosphotransferase | 3-Phospho-D-glyceroyl phosphate + D-Glucose 1-phosphate ⇌ 3-Phospho-D-glycerate + Alpha-D-Glucose 1,6-bisphosphate | cytoplasm | - | g.23113.CDS.2231 | -
MLTP1: Maltodextrin phosphorylase (maltopentaose) | maltopentaose + phosphate ⇌ D-Glucose 1-phosphate + Maltotetraose | cytoplasm | 2.4.1.1 | g.23113.CDS.4035 | -
MLTP2: Maltodextrin phosphorylase (maltohexaose) | Maltohexaose + phosphate ⇌ D-Glucose 1-phosphate + maltopentaose | cytoplasm | 2.4.1.1 | g.23113.CDS.4035 | -
MLTP3: Maltodextrin phosphorylase (maltoheptaose) | maltoheptaose + phosphate ⇌ D-Glucose 1-phosphate + Maltohexaose | cytoplasm | 2.4.1.1 | g.23113.CDS.4035 | -
AMALT4: Amylomaltase (maltohexaose) | Maltose + Maltohexaose → D-glucose + maltoheptaose | cytoplasm | 2.4.1.25 | g.23113.CDS.4224 | -
MLTP4: Maltose phosphorylase | Maltose + phosphate ⇌ beta D-Glucose 1-phosphate + D-glucose | cytoplasm | 2.4.1.8 | g.23113.CDS.1026 and g.23113.CDS.1026 | -
TREGLUDR2: alpha,alpha-Trehalose:orthophosphate beta-D-glucosyltransferase | phosphate + Trehalose ⇌ beta D-Glucose 1-phosphate + D-glucose | cytoplasm | 2.4.1.64 | g.23113.CDS.1026 and g.23113.CDS.1026 | -
AMALT3: Amylomaltase (maltopentaose) | Maltose + maltopentaose → D-glucose + Maltohexaose | cytoplasm | 2.4.1.25 | g.23113.CDS.4224 | -
AMALT2: Amylomaltase (maltotetraose) | Maltose + Maltotetraose → D-glucose + maltopentaose | cytoplasm | 2.4.1.25 | g.23113.CDS.4224 | -
MALT6PH: maltose-6-phosphate hydrolase | H2O + Maltose 6-phosphate → D-Glucose 6-phosphate + D-glucose | cytoplasm | 3.2.1.122 | g.23113.CDS.4415 | -
MTI: maltose trehalose isomerase | Trehalose ⇌ Maltose | cytoplasm | 5.4.99.16 | g.23113.CDS.1742 | -
AMALT1: Amylomaltase (maltotriose) | Maltose + maltotriose → D-glucose + Maltotetraose | cytoplasm | 2.4.1.25 | g.23113.CDS.4224 | -
MALT: Alpha-Glucosidase | H2O + Maltose → 2 D-glucose | cytoplasm | 3.2.1.20 | g.23113.CDS.2623 or g.23113.CDS.2218 or g.23113.CDS.3049 or g.23113.CDS.2121 | -
TRE6PH: trehalose-6-phosphate hydrolase | H2O + alpha,alpha-Trehalose 6-phosphate → D-Glucose 6-phosphate + D-glucose | cytoplasm | 3.2.1.93 | g.23113.CDS.4447 | -
UDPGP: UDPglucose Pyrophosphohydrolase | H2O + UDPglucose → D-Glucose 1-phosphate + 2 H+ + UMP | cytoplasm | 3.6.1.45, 3.6.1.8, 3.6.1.9 | g.23113.CDS.1992 | -